Published model iND750: Butanoate metabolism
Organism: Saccharomyces cerevisiae S288C
1 reaction.
The model file names no subsystems; reactions are grouped by the subsystem or pathway that their identifiers have in BiGG, VMH, KEGG or MetaCyc, so a group may be only a fragment of its pathway.

1. HCO3 equilibration reaction, EC 4.2.1.1
   CO2 + H2O ⇌ H+ + Bicarbonate  (cytosol)